Metabolic pathways - Thiomicrospira sp. S5 (part 3 of 6)
KEGG pathway thio01100
Organism: Thiomicrospira sp. S5 (Prokaryotes > Bacteria > other Gammaproteobacteria > Thiomicrospira)
Derived from the reference map by orthology, which does not show that the pathway is active here.

[CMP-KDO biosynthesis, ribulose-5P => CMP-KDO (module M00063, complete in this genome)]
4) 3-Deoxy-D-manno-octulosonate <=> CMP-3-deoxy-D-manno-octulosonate. CTP + 3-Deoxy-D-manno-octulosonate <=> Diphosphate + CMP-3-deoxy-D-manno-octulosonate (R03351, EC 2.7.7.38). Catalysed by 3-deoxy-manno-octulosonate cytidylyltransferase (CMP-KDO synthetase): AYJ59_01135, AYJ59_08455.

[Citrate cycle, first carbon oxidation, oxaloacetate => 2-oxoglutarate (module M00010, complete in this genome)]
1) Oxaloacetate + Acetyl-CoA <=> Citrate. Citrate + CoA <=> Acetyl-CoA + H2O + Oxaloacetate (R00351, EC 2.3.3.5). Catalysed by 2-methylcitrate synthase: AYJ59_11460.
2) Citrate <=> Isocitrate. Reaction R01325 then R01900 or R01324. No gene is listed for this step.
3) Isocitrate <=> 2-Oxoglutarate. Isocitrate + NADP+ <=> Oxalosuccinate + NADPH + H+ (R01899, EC 1.1.1.42). Catalysed by isocitrate dehydrogenase: AYJ59_07825. Then: Oxalosuccinate <=> 2-Oxoglutarate + CO2 (R00268, EC 1.1.1.42). Catalysed by isocitrate dehydrogenase: AYJ59_07825. Alternatively: Isocitrate + NADP+ <=> 2-Oxoglutarate + CO2 + NADPH + H+ (R00267, EC 1.1.1.42). Catalysed by isocitrate dehydrogenase: AYJ59_07825.

[Leucine biosynthesis, 2-oxoisovalerate => 2-oxoisocaproate (module M00432, complete in this genome)]
1) 3-Methyl-2-oxobutanoic acid + Acetyl-CoA <=> alpha-Isopropylmalate. alpha-Isopropylmalate + CoA <=> Acetyl-CoA + 3-Methyl-2-oxobutanoic acid + H2O (R01213, EC 2.3.3.13). Catalysed by 2-isopropylmalate synthase: AYJ59_02785, AYJ59_03755, AYJ59_10100.
2) alpha-Isopropylmalate => (2R,3S)-3-Isopropylmalate. alpha-Isopropylmalate <=> 2-Isopropylmaleate + H2O (R03968, EC 4.2.1.33). Catalysed by 3-isopropylmalate/(R)-2-methylmalate dehydratase large subunit: AYJ59_09275; 3-isopropylmalate/(R)-2-methylmalate dehydratase small subunit: AYJ59_09270. Then: (2R,3S)-3-Isopropylmalate <=> 2-Isopropylmaleate + H2O (R04001, EC 4.2.1.33). Catalysed by 3-isopropylmalate/(R)-2-methylmalate dehydratase large subunit: AYJ59_09275; 3-isopropylmalate/(R)-2-methylmalate dehydratase small subunit: AYJ59_09270.
3) (2R,3S)-3-Isopropylmalate <=> 4-Methyl-2-oxopentanoate. (2R,3S)-3-Isopropylmalate + NAD+ <=> (2S)-2-Isopropyl-3-oxosuccinate + NADH + H+ (R04426, EC 1.1.1.85). Catalysed by 3-isopropylmalate dehydrogenase: AYJ59_09265. Then: 4-Methyl-2-oxopentanoate + CO2 <=> (2S)-2-Isopropyl-3-oxosuccinate (R01652). Non-enzymatic.

[Fatty acid biosynthesis, initiation (module M00082, complete in this genome)]
1) Acetyl-CoA <=> Malonyl-CoA. ATP + Acetyl-CoA + HCO3- <=> ADP + Orthophosphate + Malonyl-CoA (R00742, EC 6.4.1.2). Catalysed by acetyl-CoA carboxylase, biotin carboxylase subunit: AYJ59_10985; acetyl-CoA carboxylase carboxyl transferase subunit alpha: AYJ59_06925; acetyl-CoA carboxylase carboxyl transferase subunit beta: AYJ59_09225; acetyl-CoA carboxylase biotin carboxyl carrier protein: AYJ59_10980.
2) Malonyl-CoA <=> Malonyl-[acyl-carrier protein]. Malonyl-CoA + Acyl-carrier protein <=> CoA + Malonyl-[acyl-carrier protein] (R01626, EC 2.3.1.39). Catalysed by [acyl-carrier-protein] S-malonyltransferase: AYJ59_09810.
3) From the substrate of step 1: Acetyl-CoA <=> Acetyl-[acyl-carrier protein]. Reaction R01624. No gene is listed for this step.
4) Acetyl-[acyl-carrier protein] + Malonyl-[acyl-carrier protein] <=> Acetoacetyl-[acp]. Reaction R04355 (AYJ59_00625, AYJ59_02450, AYJ59_03420, AYJ59_09795), as in step 1 of module M00083.
Alternative to steps 3-4: Acetyl-CoA + Malonyl-[acyl-carrier protein] <=> Acetoacetyl-[acp]. Acetyl-CoA + Malonyl-[acyl-carrier protein] <=> Acetoacetyl-[acp] + CoA + CO2 (R10707, EC 2.3.1.180). Catalysed by 3-oxoacyl-[acyl-carrier-protein] synthase III: AYJ59_00585, AYJ59_09815.

[dTDP-L-Rha biosynthesis, Glc-1P => dTDP-L-Rha (module M00793, complete in this genome)]
1) D-Glucose 1-phosphate <=> dTDP-glucose. dTTP + D-Glucose 1-phosphate <=> Diphosphate + dTDP-glucose (R02328, EC 2.7.7.24). Catalysed by glucose-1-phosphate thymidylyltransferase: AYJ59_04920.
2) dTDP-glucose <=> dTDP-4-oxo-6-deoxy-D-glucose. dTDP-glucose <=> dTDP-4-oxo-6-deoxy-D-glucose + H2O (R06513, EC 4.2.1.46). Catalysed by dTDP-glucose 4,6-dehydratase: AYJ59_04935.
3) dTDP-4-oxo-6-deoxy-D-glucose <=> dTDP-4-dehydro-beta-L-rhamnose (R06514, EC 5.1.3.13). Catalysed by dTDP-4-dehydrorhamnose 3,5-epimerase: AYJ59_04925.
4) dTDP-4-dehydro-beta-L-rhamnose <=> dTDP-L-rhamnose. dTDP-L-rhamnose + NADP+ <=> dTDP-4-dehydro-beta-L-rhamnose + NADPH + H+ (R02777, EC 1.1.1.133). Catalysed by dTDP-4-dehydrorhamnose reductase: AYJ59_04930.

[Glycogen biosynthesis, glucose-1P => glycogen/starch (module M00854, complete in this genome)]
1) D-Glucose 1-phosphate <=> UDP-glucose. UTP + D-Glucose 1-phosphate <=> Diphosphate + UDP-glucose (R00289, EC 2.7.7.9). Catalysed by UTP--glucose-1-phosphate uridylyltransferase: AYJ59_10120.
2) UDP-glucose <=> Amylose. Reaction R00292. No gene is listed for this step.
3) From the substrate of step 1: D-Glucose 1-phosphate <=> ADP-glucose. ATP + D-Glucose 1-phosphate <=> Diphosphate + ADP-glucose (R00948, EC 2.7.7.27). Catalysed by glucose-1-phosphate adenylyltransferase: glgC (AYJ59_10650).
4) ADP-glucose <=> Amylose. ADP-glucose + Amylose <=> ADP + Amylose (R02421, EC 2.4.1.21). Catalysed by starch synthase: AYJ59_10630.
5) Amylose <=> Starch (R02110, EC 2.4.1.18). Catalysed by 1,4-alpha-glucan branching enzyme: AYJ59_10635.

[Lipoic acid biosynthesis, plants and bacteria, octanoyl-ACP => dihydrolipoyl-E2/H (module M00881, complete in this genome)]
1) Octanoyl-[acp] <=> [Lipoyl-carrier protein E2]-N6-octanoyl-L-lysine. Octanoyl-[acp] + Lipoyl-carrier protein E2 <=> [Lipoyl-carrier protein E2]-N6-octanoyl-L-lysine + Acyl-carrier protein (R12427, EC 2.3.1.181). Catalysed by lipoyl(octanoyl) transferase: AYJ59_05160.
2) [Lipoyl-carrier protein E2]-N6-octanoyl-L-lysine <=> Enzyme N6-(dihydrolipoyl)lysine. [Lipoyl-carrier protein E2]-N6-octanoyl-L-lysine + [Fe-S] cluster scaffold protein carrying a [4Fe-4S]2+ cluster + 2 S-Adenosyl-L-methionine + 2 Reduced [2Fe-2S] ferredoxin + 8 H+ <=> Enzyme N6-(dihydrolipoyl)lysine + [Fe-S] cluster scaffold protein + 2 Hydrogen sulfide + 4 Fe2+ + 2 L-Methionine + 2 5'-Deoxyadenosine + 2 Oxidized [2Fe-2S] ferredoxin (R12423, EC 2.8.1.8). Catalysed by lipoyl synthase: AYJ59_05155.
3) From the substrate of step 1: Octanoyl-[acp] <=> [Glycine cleavage system H]-N6-octanoyl-L-lysine. Octanoyl-[acp] + Glycine cleavage system H <=> [Glycine cleavage system H]-N6-octanoyl-L-lysine + Acyl-carrier protein (R12428, EC 2.3.1.181). Catalysed by lipoyl(octanoyl) transferase: AYJ59_05160.
4) [Glycine cleavage system H]-N6-octanoyl-L-lysine <=> Dihydrolipoylprotein. [Glycine cleavage system H]-N6-octanoyl-L-lysine + [Fe-S] cluster scaffold protein carrying a [4Fe-4S]2+ cluster + 2 S-Adenosyl-L-methionine + 2 Reduced [2Fe-2S] ferredoxin + 8 H+ <=> Dihydrolipoylprotein + [Fe-S] cluster scaffold protein + 2 Hydrogen sulfide + 4 Fe2+ + 2 L-Methionine + 2 5'-Deoxyadenosine + 2 Oxidized [2Fe-2S] ferredoxin (R12424, EC 2.8.1.8). Catalysed by lipoyl synthase: AYJ59_05155.

[UDP-MurNAc biosynthesis, anhMurNAc => UDP-MurNAc (module M00996, complete in this genome)]
1) 1,6-Anhydro-N-acetyl-beta-muramate <=> N-Acetylmuramic acid 6-phosphate. ATP + 1,6-Anhydro-N-acetyl-beta-muramate + H2O <=> ADP + N-Acetylmuramic acid 6-phosphate (R12755, EC 2.7.1.170). Catalysed by anhydro-N-acetylmuramic acid kinase: AYJ59_11455.
2) N-Acetylmuramic acid 6-phosphate <=> N-Acetylmuramate. N-Acetylmuramic acid 6-phosphate + H2O <=> N-Acetylmuramate + Orthophosphate (R11785, EC 3.1.3.105). Catalysed by N-acetyl-D-muramate 6-phosphate phosphatase: AYJ59_07335.
3) N-Acetylmuramate <=> N-Acetylmuramic acid alpha-1-phosphate. N-Acetylmuramate + ATP <=> N-Acetylmuramic acid alpha-1-phosphate + ADP (R11024, EC 2.7.1.221). Catalysed by N-acetylmuramate 1-kinase: AYJ59_05130.
4) N-Acetylmuramic acid alpha-1-phosphate <=> UDP-N-acetylmuramate. N-Acetylmuramic acid alpha-1-phosphate + UTP <=> UDP-N-acetylmuramate + Diphosphate (R11025, EC 2.7.7.99). Catalysed by N-acetyl-alpha-D-muramate 1-phosphate uridylyltransferase: AYJ59_05135.

[Serine biosynthesis, glycerate-3P => serine (module M00020, complete in this genome)]
1) 3-Phospho-D-glycerate <=> 3-Phosphonooxypyruvate. 3-Phospho-D-glycerate + NAD+ <=> 3-Phosphonooxypyruvate + NADH + H+ (R01513, EC 1.1.1.95). Catalysed by D-3-phosphoglycerate dehydrogenase / 2-oxoglutarate reductase: AYJ59_10020.
2) 3-Phosphonooxypyruvate <=> O-Phospho-L-serine. O-Phospho-L-serine + 2-Oxoglutarate <=> 3-Phosphonooxypyruvate + L-Glutamate (R04173, EC 2.6.1.52). Catalysed by phosphoserine aminotransferase: AYJ59_07320.
3) O-Phospho-L-serine <=> L-Serine. O-Phospho-L-serine + H2O <=> L-Serine + Orthophosphate (R00582, EC 3.1.3.3). Catalysed by phosphoserine phosphatase: AYJ59_05255.

[Proline biosynthesis, glutamate => proline (module M00015, complete in this genome)]
1) L-Glutamate <=> L-Glutamyl 5-phosphate. ATP + L-Glutamate <=> ADP + L-Glutamyl 5-phosphate (R00239, EC 2.7.2.11). Catalysed by glutamate 5-kinase: AYJ59_11485.
2) L-Glutamyl 5-phosphate <=> L-Glutamate 5-semialdehyde. L-Glutamate 5-semialdehyde + Orthophosphate + NADP+ <=> L-Glutamyl 5-phosphate + NADPH + H+ (R03313, EC 1.2.1.41). Catalysed by glutamate-5-semialdehyde dehydrogenase: AYJ59_10790.
3) L-Glutamate 5-semialdehyde <=> (S)-1-Pyrroline-5-carboxylate. L-Glutamate 5-semialdehyde <=> (S)-1-Pyrroline-5-carboxylate + H2O (R03314). Non-enzymatic.
4) (S)-1-Pyrroline-5-carboxylate <=> L-Proline. L-Proline + NADP+ <=> (S)-1-Pyrroline-5-carboxylate + NADPH + H+ (R01251, EC 1.5.1.2). Catalysed by pyrroline-5-carboxylate reductase: AYJ59_03025, AYJ59_03995.

[Pyruvate oxidation, pyruvate => acetyl-CoA (module M00307, complete in this genome)]
1) Pyruvate + Thiamin diphosphate => 2-(alpha-Hydroxyethyl)thiamine diphosphate. Pyruvate + Thiamin diphosphate <=> 2-(alpha-Hydroxyethyl)thiamine diphosphate + CO2 (R00014, EC 1.2.4.1, 2.2.1.6). Catalysed by pyruvate dehydrogenase E1 component: aceE (AYJ59_08230); acetolactate synthase I/II/III large subunit: AYJ59_00290, AYJ59_01835, AYJ59_09970; acetolactate synthase I/III small subunit: AYJ59_09965.
2) 2-(alpha-Hydroxyethyl)thiamine diphosphate + Enzyme N6-(lipoyl)lysine <=> [Dihydrolipoyllysine-residue acetyltransferase] S-acetyldihydrolipoyllysine + Thiamin diphosphate (R03270, EC 1.2.4.1). Catalysed by pyruvate dehydrogenase E1 component: aceE.
3) [Dihydrolipoyllysine-residue acetyltransferase] S-acetyldihydrolipoyllysine => Acetyl-CoA + Enzyme N6-(dihydrolipoyl)lysine. Acetyl-CoA + Enzyme N6-(dihydrolipoyl)lysine <=> CoA + [Dihydrolipoyllysine-residue acetyltransferase] S-acetyldihydrolipoyllysine (R02569, EC 2.3.1.12). Catalysed by pyruvate dehydrogenase E2 component (dihydrolipoyllysine-residue acetyltransferase): AYJ59_08225.
Alternative to steps 1-3: Pyruvate <=> Acetyl-CoA. Pyruvate + CoA + NAD+ <=> Acetyl-CoA + CO2 + NADH + H+ (R00209, EC 1.2.1.104). Catalysed by pyruvate dehydrogenase E1 component: aceE; dihydrolipoyl dehydrogenase: AYJ59_05915, AYJ59_08220; pyruvate dehydrogenase E2 component (dihydrolipoyllysine-residue acetyltransferase): AYJ59_08225. Alternatively: 2 Reduced ferredoxin + Acetyl-CoA + CO2 + 2 H+ <=> 2 Oxidized ferredoxin + Pyruvate + CoA (R01196, EC 1.2.7.11). Catalysed by 2-oxoglutarate/2-oxoacid ferredoxin oxidoreductase subunit alpha: AYJ59_04725; 2-oxoglutarate/2-oxoacid ferredoxin oxidoreductase subunit beta: AYJ59_04720.
4) Enzyme N6-(dihydrolipoyl)lysine <=> Enzyme N6-(lipoyl)lysine. Reaction R07618 (AYJ59_05915, AYJ59_08220), as in step 3 of module M00011.

[Phosphatidylethanolamine (PE) biosynthesis, PA => PS => PE (module M00093, complete in this genome)]
1) Phosphatidate <=> CDP-diacylglycerol. CTP + Phosphatidate <=> Diphosphate + CDP-diacylglycerol (R01799, EC 2.7.7.41). Catalysed by phosphatidate cytidylyltransferase: AYJ59_06850.
2) CDP-diacylglycerol <=> Phosphatidylserine. CDP-diacylglycerol + L-Serine <=> CMP + Phosphatidylserine (R01800, EC 2.7.8.8). Catalysed by CDP-diacylglycerol---serine O-phosphatidyltransferase: AYJ59_10105.
3) Phosphatidylserine <=> Phosphatidylethanolamine. Phosphatidylserine <=> Phosphatidylethanolamine + CO2 (R02055, EC 4.1.1.65). Catalysed by phosphatidylserine decarboxylase: AYJ59_08775.

[Arginine biosynthesis, ornithine => arginine (module M00844, complete in this genome)]
1) Carbamoyl phosphate + L-Ornithine <=> L-Citrulline. Carbamoyl phosphate + L-Ornithine <=> Orthophosphate + L-Citrulline (R01398, EC 2.1.3.3). Catalysed by ornithine carbamoyltransferase: AYJ59_10525.
2) L-Citrulline + L-Aspartate <=> N-(L-Arginino)succinate. ATP + L-Citrulline + L-Aspartate <=> AMP + Diphosphate + N-(L-Arginino)succinate (R01954, EC 6.3.4.5). Catalysed by argininosuccinate synthase: AYJ59_08770.
3) N-(L-Arginino)succinate <=> L-Arginine + Fumarate. N-(L-Arginino)succinate <=> Fumarate + L-Arginine (R01086, EC 4.3.2.1). Catalysed by argininosuccinate lyase: AYJ59_12850.

[GDP-6-deoxy-Tal biosynthesis, GDP-Man => GDP-6-deoxy-Tal (module M01019, complete in this genome)]
1) GDP-mannose <=> GDP-4-dehydro-6-deoxy-D-mannose. GDP-mannose <=> GDP-4-dehydro-6-deoxy-D-mannose + H2O (R00888, EC 4.2.1.47). Catalysed by GDPmannose 4,6-dehydratase: AYJ59_05005.
2) GDP-4-dehydro-6-deoxy-D-mannose <=> GDP-6-deoxy-D-talose. GDP-6-deoxy-D-talose + NAD+ <=> GDP-4-dehydro-6-deoxy-D-mannose + NADH + H+ (R03396, EC 1.1.1.135). Catalysed by GDP-6-deoxy-D-talose 4-dehydrogenase: AYJ59_05010. Alternatively: GDP-6-deoxy-D-talose + NADP+ <=> GDP-4-dehydro-6-deoxy-D-mannose + NADPH + H+ (R03398, EC 1.1.1.135). Catalysed by GDP-6-deoxy-D-talose 4-dehydrogenase: AYJ59_05010.

[C10-C20 isoprenoid biosynthesis, bacteria (module M00364, complete in this genome)]
1) Dimethylallyl diphosphate + Isopentenyl diphosphate <=> Geranyl diphosphate. Dimethylallyl diphosphate + Isopentenyl diphosphate <=> Diphosphate + Geranyl diphosphate (R01658, EC 2.5.1.1). Catalysed by farnesyl diphosphate synthase: AYJ59_06380.
2) Geranyl diphosphate + Isopentenyl diphosphate <=> trans,trans-Farnesyl diphosphate. Geranyl diphosphate + Isopentenyl diphosphate <=> Diphosphate + trans,trans-Farnesyl diphosphate (R02003, EC 2.5.1.10). Catalysed by farnesyl diphosphate synthase: AYJ59_06380.
3) trans,trans-Farnesyl diphosphate + Isopentenyl diphosphate <=> Geranylgeranyl diphosphate. Reaction R02061. No gene is listed for this step.

[Glutathione biosynthesis, glutamate => glutathione (module M00118, complete in this genome)]
1) L-Glutamate <=> gamma-L-Glutamyl-L-cysteine. ATP + L-Glutamate + L-Cysteine <=> ADP + Orthophosphate + gamma-L-Glutamyl-L-cysteine (R00894, EC 6.3.2.2). Catalysed by glutamate---cysteine ligase: AYJ59_03100, AYJ59_04070.
2) gamma-L-Glutamyl-L-cysteine <=> Glutathione. ATP + gamma-L-Glutamyl-L-cysteine + Glycine <=> ADP + Orthophosphate + Glutathione (R00497, EC 6.3.2.3). Catalysed by glutathione synthase: AYJ59_03095, AYJ59_04065, AYJ59_05360.

[Phosphate acetyltransferase-acetate kinase pathway, acetyl-CoA => acetate (module M00579, complete in this genome)]
1) Acetyl-CoA <=> Acetyl phosphate. Acetyl-CoA + Orthophosphate <=> CoA + Acetyl phosphate (R00230, EC 2.3.1.8). Catalysed by phosphate acetyltransferase: AYJ59_12790.
2) Acetyl phosphate <=> Acetate. ATP + Acetate <=> ADP + Acetyl phosphate (R00315, EC 2.7.2.1). Catalysed by acetate kinase: AYJ59_12795.

[UDP-GlcA/GalA biosynthesis, UDP-Glc => UDP-GlcA => UDP-GalA (module M00999, complete in this genome)]
1) UDP-glucose <=> UDP-glucuronate. UDP-glucose + H2O + 2 NAD+ <=> UDP-glucuronate + 2 NADH + 2 H+ (R00286, EC 1.1.1.22). Catalysed by UDPglucose 6-dehydrogenase: AYJ59_05790, AYJ59_10110.
2) UDP-glucuronate <=> UDP-D-galacturonate (R01385, EC 5.1.3.6). Catalysed by UDP-glucuronate 4-epimerase: AYJ59_05795.

[Reductive pentose phosphate cycle (Calvin cycle) (module M00165, partly present)]
1) CO2 + D-Ribulose 1,5-bisphosphate <=> 3-Phospho-D-glycerate. D-Ribulose 1,5-bisphosphate + CO2 + H2O <=> 2 3-Phospho-D-glycerate (R00024, EC 4.1.1.39). Catalysed by ribulose-bisphosphate carboxylase large chain: rbcL (AYJ59_04795), rbcL (AYJ59_11040), AYJ59_11055; ribulose-bisphosphate carboxylase small chain: AYJ59_04800, AYJ59_11035.
2) 3-Phospho-D-glycerate <=> 3-Phospho-D-glyceroyl phosphate. Reaction R01512 (AYJ59_11910), as in step 7 of module M00001.
3) 3-Phospho-D-glyceroyl phosphate <=> D-Glyceraldehyde 3-phosphate. Reaction R01061 (AYJ59_11915), as in step 6 of module M00001.
4) D-Glyceraldehyde 3-phosphate <=> Glycerone phosphate. Reaction R01015 (AYJ59_09175), as in step 5 of module M00001.
5) D-Glyceraldehyde 3-phosphate + Glycerone phosphate <=> D-Fructose 1,6-bisphosphate. Reaction R01068 (AYJ59_11900), as in step 4 of module M00001.
6) D-Fructose 1,6-bisphosphate <=> D-Fructose 6-phosphate. D-Fructose 1,6-bisphosphate + H2O <=> D-Fructose 6-phosphate + Orthophosphate (R00762, EC 3.1.3.11). Catalysed by fructose-1,6-bisphosphatase I: AYJ59_05895.
7) D-Fructose 6-phosphate + D-Glyceraldehyde 3-phosphate <=> D-Erythrose 4-phosphate + D-Xylulose 5-phosphate (R01067, EC 2.2.1.1). Catalysed by transketolase: AYJ59_04960, AYJ59_04965, AYJ59_11920.
8) D-Erythrose 4-phosphate + Glycerone phosphate <=> Sedoheptulose 1,7-bisphosphate. Sedoheptulose 1,7-bisphosphate <=> Glycerone phosphate + D-Erythrose 4-phosphate (R01829, EC 4.1.2.13). Catalysed by fructose-bisphosphate aldolase, class II: AYJ59_11900.
9) From the product of step 7: D-Erythrose 4-phosphate + D-Fructose 6-phosphate <=> Sedoheptulose 7-phosphate + D-Glyceraldehyde 3-phosphate. Reaction R08575. No gene is listed for this step.
10) From the product of step 8: Sedoheptulose 1,7-bisphosphate <=> Sedoheptulose 7-phosphate. Reaction R01845. No gene is listed for this step.
11) Sedoheptulose 7-phosphate + D-Glyceraldehyde 3-phosphate <=> D-Ribose 5-phosphate + D-Xylulose 5-phosphate (R01641, EC 2.2.1.1). Catalysed by transketolase: AYJ59_04960, AYJ59_04965, AYJ59_11920.
12) D-Ribose 5-phosphate <=> D-Ribulose 5-phosphate (R01056, EC 5.3.1.6). Catalysed by ribose 5-phosphate isomerase A: AYJ59_05465.
13) From the product of step 11: D-Xylulose 5-phosphate <=> D-Ribulose 5-phosphate. D-Ribulose 5-phosphate <=> D-Xylulose 5-phosphate (R01529, EC 5.1.3.1). Catalysed by ribulose-phosphate 3-epimerase: AYJ59_11875.
14) D-Ribulose 5-phosphate <=> D-Ribulose 1,5-bisphosphate. ATP + D-Ribulose 5-phosphate <=> ADP + D-Ribulose 1,5-bisphosphate (R01523, EC 2.7.1.19). Catalysed by phosphoribulokinase: AYJ59_00645.

[Tetrahydrofolate biosynthesis, GTP => THF (module M00126, partly present)]
1) GTP <=> Formamidopyrimidine nucleoside triphosphate. Reaction R00428 (AYJ59_02800, AYJ59_03770), as in step 1 of module M00988.
2) Formamidopyrimidine nucleoside triphosphate <=> 2,5-Diaminopyrimidine nucleoside triphosphate. Reaction R05046 (AYJ59_02800, AYJ59_03770), as in step 2 of module M00988.
3) 2,5-Diaminopyrimidine nucleoside triphosphate <=> 2,5-Diamino-6-(5'-triphosphoryl-3',4'-trihydroxy-2'-oxopentyl)-amino-4-oxopyrimidine. Reaction R05048 (AYJ59_02800, AYJ59_03770), as in step 3 of module M00988.
4) 2,5-Diamino-6-(5'-triphosphoryl-3',4'-trihydroxy-2'-oxopentyl)-amino-4-oxopyrimidine <=> 7,8-Dihydroneopterin 3'-triphosphate. Reaction R04639 (AYJ59_02800, AYJ59_03770), as in step 4 of module M00988.
5) 7,8-Dihydroneopterin 3'-triphosphate <=> Dihydroneopterin phosphate. Reaction R04638. No gene is listed for this step.
6) Dihydroneopterin phosphate <=> 7,8-Dihydroneopterin. Reaction R04621. No gene is listed for this step.
7) 7,8-Dihydroneopterin <=> 6-(Hydroxymethyl)-7,8-dihydropterin. 7,8-Dihydroneopterin <=> Glycolaldehyde + 6-(Hydroxymethyl)-7,8-dihydropterin (R03504, EC 4.1.2.25). Catalysed by 7,8-dihydroneopterin aldolase/epimerase/oxygenase: AYJ59_03160, AYJ59_04130.
8) 6-(Hydroxymethyl)-7,8-dihydropterin <=> 6-Hydroxymethyl-7,8-dihydropterin diphosphate. ATP + 6-(Hydroxymethyl)-7,8-dihydropterin <=> AMP + 6-Hydroxymethyl-7,8-dihydropterin diphosphate (R03503, EC 2.7.6.3). Catalysed by 2-amino-4-hydroxy-6-hydroxymethyldihydropteridine diphosphokinase: AYJ59_05695.
9) From the product of step 7: 6-(Hydroxymethyl)-7,8-dihydropterin <=> Dihydropteroate. 6-(Hydroxymethyl)-7,8-dihydropterin + 4-Aminobenzoate <=> Dihydropteroate + H2O (R03066, EC 2.5.1.15). Catalysed by dihydropteroate synthase: folP (AYJ59_09185).
10) From the product of step 8: 6-Hydroxymethyl-7,8-dihydropterin diphosphate <=> Dihydropteroate. 6-Hydroxymethyl-7,8-dihydropterin diphosphate + 4-Aminobenzoate <=> Diphosphate + Dihydropteroate (R03067, EC 2.5.1.15). Catalysed by dihydropteroate synthase: folP.
11) Dihydropteroate <=> Dihydrofolate. ATP + Dihydropteroate + L-Glutamate <=> ADP + Orthophosphate + Dihydrofolate (R02237, EC 6.3.2.12, 6.3.2.17). Catalysed by dihydrofolate synthase / folylpolyglutamate synthase: AYJ59_09220.
12) Dihydrofolate <=> Tetrahydrofolate. Tetrahydrofolate + NAD+ <=> Dihydrofolate + NADH + H+ (R00936, EC 1.5.1.3). Catalysed by dihydrofolate reductase: AYJ59_10290; dihydromonapterin reductase / dihydrofolate reductase: AYJ59_02840, AYJ59_03810. Alternatively: Tetrahydrofolate + NADP+ <=> Dihydrofolate + NADPH + H+ (R00939, EC 1.5.1.3). Catalysed by dihydrofolate reductase: AYJ59_10290; dihydromonapterin reductase / dihydrofolate reductase: AYJ59_02840, AYJ59_03810.

[Methionine biosynthesis, aspartate => homoserine => methionine (module M00017, partly present)]
1) L-Aspartate <=> 4-Phospho-L-aspartate. Reaction R00480 (AYJ59_05400, AYJ59_10585), as in step 1 of module M00016.
2) 4-Phospho-L-aspartate <=> L-Aspartate 4-semialdehyde. Reaction R02291 (AYJ59_09250), as in step 2 of module M00016.
3) L-Aspartate 4-semialdehyde <=> L-Homoserine. Reaction R01773 (AYJ59_06990), as in step 3 of module M00018. Alternatively: Reaction R01775 (AYJ59_06990), as in step 3 of module M00018.
4) L-Homoserine <=> O-Succinyl-L-homoserine. Succinyl-CoA + L-Homoserine <=> CoA + O-Succinyl-L-homoserine (R01777, EC 2.3.1.46). Catalysed by homoserine O-acetyltransferase/O-succinyltransferase: metX (AYJ59_03015), metX (AYJ59_03985).
5) O-Succinyl-L-homoserine <=> L-Cystathionine. Reaction R03260. No gene is listed for this step.
6) From the product of step 3: L-Homoserine <=> O-Phospho-L-homoserine. Reaction R01771 (AYJ59_00335), as in step 4 of module M00018.
7) O-Phospho-L-homoserine <=> L-Cystathionine. Reaction R13363. No gene is listed for this step.
8) L-Cystathionine <=> L-Homocysteine. L-Cystathionine + H2O <=> L-Homocysteine + Ammonia + Pyruvate (R01286, EC 4.4.1.13). Catalysed by cysteine-S-conjugate beta-lyase: AYJ59_05600.
9) L-Homocysteine <=> L-Methionine. 5-Methyltetrahydrofolate + L-Homocysteine <=> Tetrahydrofolate + L-Methionine (R00946, EC 2.1.1.13). Catalysed by 5-methyltetrahydrofolate--homocysteine methyltransferase: AYJ59_12420. Alternatively: 5-Methyltetrahydropteroyltri-L-glutamate + L-Homocysteine <=> Tetrahydropteroyltri-L-glutamate + L-Methionine (R04405, EC 2.1.1.14). Catalysed by 5-methyltetrahydropteroyltriglutamate--homocysteine methyltransferase: AYJ59_00810.

[Riboflavin biosynthesis, plants and bacteria, GTP => riboflavin/FMN/FAD (module M00125, partly present)]
1) GTP <=> 2,5-Diamino-6-(5-phospho-D-ribosylamino)pyrimidin-4(3H)-one. GTP + 4 H2O <=> Formate + 2,5-Diamino-6-(5-phospho-D-ribosylamino)pyrimidin-4(3H)-one + 2 Orthophosphate (R00425, EC 3.5.4.25). Catalysed by 3,4-dihydroxy 2-butanone 4-phosphate synthase / GTP cyclohydrolase II: AYJ59_06330.
2) 2,5-Diamino-6-(5-phospho-D-ribosylamino)pyrimidin-4(3H)-one <=> 5-Amino-6-(5'-phosphoribosylamino)uracil. 2,5-Diamino-6-(5-phospho-D-ribosylamino)pyrimidin-4(3H)-one + H2O <=> 5-Amino-6-(5'-phosphoribosylamino)uracil + Ammonia (R03459, EC 3.5.4.26). Catalysed by diaminohydroxyphosphoribosylaminopyrimidine deaminase / 5-amino-6-(5-phosphoribosylamino)uracil reductase: AYJ59_06320.
3) 5-Amino-6-(5'-phosphoribosylamino)uracil <=> 5-Amino-6-(5'-phospho-D-ribitylamino)uracil. 5-Amino-6-(5'-phospho-D-ribitylamino)uracil + NADP+ <=> 5-Amino-6-(5'-phosphoribosylamino)uracil + NADPH + H+ (R03458, EC 1.1.1.193). Catalysed by diaminohydroxyphosphoribosylaminopyrimidine deaminase / 5-amino-6-(5-phosphoribosylamino)uracil reductase: AYJ59_06320.
4) 5-Amino-6-(5'-phospho-D-ribitylamino)uracil <=> 5-Amino-6-(1-D-ribitylamino)uracil. Reaction R07280. No gene is listed for this step.
5) New starting compound: D-Ribulose 5-phosphate <=> L-3,4-Dihydroxybutan-2-one 4-phosphate. D-Ribulose 5-phosphate <=> L-3,4-Dihydroxybutan-2-one 4-phosphate + Formate (R07281, EC 4.1.99.12). Catalysed by 3,4-dihydroxy 2-butanone 4-phosphate synthase / GTP cyclohydrolase II: AYJ59_06330.
6) 5-Amino-6-(1-D-ribitylamino)uracil + L-3,4-Dihydroxybutan-2-one 4-phosphate <=> 6,7-Dimethyl-8-(D-ribityl)lumazine. 5-Amino-6-(1-D-ribitylamino)uracil + L-3,4-Dihydroxybutan-2-one 4-phosphate <=> 6,7-Dimethyl-8-(D-ribityl)lumazine + 2 H2O + Orthophosphate (R04457, EC 2.5.1.78). Catalysed by 6,7-dimethyl-8-ribityllumazine synthase: ribH (AYJ59_06335).
7) 6,7-Dimethyl-8-(D-ribityl)lumazine <=> Riboflavin. 2 6,7-Dimethyl-8-(D-ribityl)lumazine <=> Riboflavin + 5-Amino-6-(1-D-ribitylamino)uracil (R00066, EC 2.5.1.9). Catalysed by riboflavin synthase: AYJ59_06325.
8) Riboflavin <=> FMN. ATP + Riboflavin <=> ADP + FMN (R00549, EC 2.7.1.26). Catalysed by riboflavin kinase / FMN adenylyltransferase: AYJ59_10715.
9) FMN <=> FAD. ATP + FMN <=> Diphosphate + FAD (R00161, EC 2.7.7.2). Catalysed by riboflavin kinase / FMN adenylyltransferase: AYJ59_10715.

[KDO2-lipid A biosynthesis, Raetz pathway, LpxL-LpxM type (module M00060, partly present)]
1) UDP-N-acetyl-alpha-D-glucosamine <=> UDP-3-O-(3-hydroxytetradecanoyl)-N-acetylglucosamine. (3R)-3-Hydroxytetradecanoyl-[acyl-carrier protein] + UDP-N-acetyl-alpha-D-glucosamine <=> Acyl-carrier protein + UDP-3-O-(3-hydroxytetradecanoyl)-N-acetylglucosamine (R04567, EC 2.3.1.129). Catalysed by UDP-N-acetylglucosamine acyltransferase: AYJ59_06880.
2) UDP-3-O-(3-hydroxytetradecanoyl)-N-acetylglucosamine <=> UDP-3-O-(3-hydroxytetradecanoyl)-D-glucosamine. UDP-3-O-(3-hydroxytetradecanoyl)-N-acetylglucosamine + H2O <=> UDP-3-O-(3-hydroxytetradecanoyl)-D-glucosamine + Acetate (R04587, EC 3.5.1.108). Catalysed by UDP-3-O-[3-hydroxymyristoyl] N-acetylglucosamine deacetylase: AYJ59_10215.
3) UDP-3-O-(3-hydroxytetradecanoyl)-D-glucosamine <=> UDP-2,3-bis(3-hydroxytetradecanoyl)glucosamine. UDP-3-O-(3-hydroxytetradecanoyl)-D-glucosamine + (3R)-3-Hydroxytetradecanoyl-[acyl-carrier protein] <=> UDP-2,3-bis(3-hydroxytetradecanoyl)glucosamine + Acyl-carrier protein (R04550, EC 2.3.1.191). Catalysed by UDP-3-O-[3-hydroxymyristoyl] glucosamine N-acyltransferase: AYJ59_06870.
4) UDP-2,3-bis(3-hydroxytetradecanoyl)glucosamine <=> Lipid X. UDP-2,3-bis(3-hydroxytetradecanoyl)glucosamine + H2O <=> UMP + Lipid X (R04549, EC 3.6.1.54). Catalysed by UDP-2,3-diacylglucosamine hydrolase: AYJ59_08745.
5) UDP-2,3-bis(3-hydroxytetradecanoyl)glucosamine + Lipid X <=> Lipid A disaccharide. UDP-2,3-bis(3-hydroxytetradecanoyl)glucosamine + Lipid X <=> UDP + Lipid A disaccharide (R04606, EC 2.4.1.182). Catalysed by lipid-A-disaccharide synthase: AYJ59_06885.
6) Lipid A disaccharide <=> 2,3,2'3'-Tetrakis(3-hydroxytetradecanoyl)-D-glucosaminyl-1,6-beta-D-glucosamine 1,4'-bisphosphate. ATP + Lipid A disaccharide <=> ADP + 2,3,2'3'-Tetrakis(3-hydroxytetradecanoyl)-D-glucosaminyl-1,6-beta-D-glucosamine 1,4'-bisphosphate (R04657, EC 2.7.1.130). Catalysed by tetraacyldisaccharide 4'-kinase: AYJ59_08465.
7) 2,3,2'3'-Tetrakis(3-hydroxytetradecanoyl)-D-glucosaminyl-1,6-beta-D-glucosamine 1,4'-bisphosphate <=> 3-Deoxy-D-manno-octulosonyl-lipid IV(A). 2,3,2'3'-Tetrakis(3-hydroxytetradecanoyl)-D-glucosaminyl-1,6-beta-D-glucosamine 1,4'-bisphosphate + CMP-3-deoxy-D-manno-octulosonate <=> 3-Deoxy-D-manno-octulosonyl-lipid IV(A) + CMP (R04658, EC 2.4.99.12). Catalysed by 3-deoxy-D-manno-octulosonic-acid transferase: AYJ59_01130, AYJ59_10680.
8) 3-Deoxy-D-manno-octulosonyl-lipid IV(A) <=> KDO2-lipid IVA. 3-Deoxy-D-manno-octulosonyl-lipid IV(A) + CMP-3-deoxy-D-manno-octulosonate <=> KDO2-lipid IVA + CMP (R05074, EC 2.4.99.13). Catalysed by 3-deoxy-D-manno-octulosonic-acid transferase: AYJ59_01130, AYJ59_10680.
9) KDO2-lipid IVA <=> Lauroyl-KDO2-lipid IV(A). Reaction R05146. No gene is listed for this step.
10) Lauroyl-KDO2-lipid IV(A) <=> KDO2-lipid A. Reaction R05075. No gene is listed for this step.

[Reductive citrate cycle (Arnon-Buchanan cycle) (module M00173, partly present)]
1) Acetyl-CoA <=> Pyruvate. Reaction R01196 (AYJ59_04725, AYJ59_04720), as in the alternative to steps 1-3 of module M00307.
2) Pyruvate <=> Phosphoenolpyruvate. ATP + Pyruvate + H2O <=> AMP + Phosphoenolpyruvate + Orthophosphate (R00199, EC 2.7.9.2). Catalysed by pyruvate, water dikinase: AYJ59_07350.
3) Phosphoenolpyruvate <=> Oxaloacetate. Orthophosphate + Oxaloacetate <=> H2O + Phosphoenolpyruvate + CO2 (R00345, EC 4.1.1.31). Catalysed by phosphoenolpyruvate carboxylase: AYJ59_05725.
4) Oxaloacetate <=> (S)-Malate. Reaction R00342. No gene is listed for this step.
5) (S)-Malate <=> Fumarate. Reaction R01082 (aspA), as in step 6 of module M00011.
